model_saz_final (SophiaSantos/DesignOptimizationMicrobialCommunities): Monobactam biosynthesis
Organism: an organism or community that the file does not name
6 reactions and 4 genes.

1. ATP + Sulfate <=> Diphosphate + Adenylyl sulfate, EC 2.7.7.4
   ATP + Sulfate <-> Diphosphate + Adenylyl sulfate  (cytoplasmic)

2. ATP + L-Aspartate => ADP + 4-Phospho-L-aspartate, EC 2.7.2.4
   L-Aspartate + ATP -> ADP + 4-Phospho-L-aspartate  (cytoplasmic)
   Genes: SULAZ_1497

3. 4-Phospho-L-aspartate + NADPH + H+ <=> L-Aspartate 4-semialdehyde + Orthophosphate + NADP+, EC 1.2.1.11
   NADPH + H+ + 4-Phospho-L-aspartate <-> NADP+ + L-Aspartate 4-semialdehyde + Orthophosphate  (cytoplasmic)
   Genes: asd [SULAZ_1661]

4. L-Aspartate 4-semialdehyde + Pyruvate <=> (2S,4S)-4-Hydroxy-2,3,4,5-tetrahydrodipicolinate + H2O, EC 4.3.3.7
   L-Aspartate 4-semialdehyde + Pyruvate <-> (2S,4S)-4-Hydroxy-2,3,4,5-tetrahydrodipicolinate + H2O  (cytoplasmic)
   Genes: dapA [SULAZ_0146]

5. (2S,4S)-4-Hydroxy-2,3,4,5-tetrahydrodipicolinate + NADH + H+ => 2,3,4,5-Tetrahydrodipicolinate + NAD+ + H2O, EC 1.17.1.8
   (2S,4S)-4-Hydroxy-2,3,4,5-tetrahydrodipicolinate + NADH + H+ -> 2,3,4,5-Tetrahydrodipicolinate + NAD+ + H2O  (cytoplasmic)
   Genes: dapB [SULAZ_1473]

6. 2,3,4,5-Tetrahydrodipicolinate + NADP+ + H2O => (2S,4S)-4-Hydroxy-2,3,4,5-tetrahydrodipicolinate + NADPH + H+, EC 1.17.1.8
   NADP+ + 2,3,4,5-Tetrahydrodipicolinate + H2O -> (2S,4S)-4-Hydroxy-2,3,4,5-tetrahydrodipicolinate + NADPH + H+  (cytoplasmic)
   Genes: dapB [SULAZ_1473]

Genes: asd, dapB, dapA, SULAZ_1497